Cardiolipin Biosynthesis CL(i-14:0/i-16:0/i-17:0/a-25:0) (SMP0063158, PW064117)

Organism: Homo sapiens
Category: Disease

Description
Cardiolipin (CL) is an important component of the inner mitochondrial membrane where it constitutes about 20% of the total lipid composition. It is essential for the optimal function of numerous enzymes that are involved in mitochondrial energy metabolism. (Wikipedia) Cardiolipin biosynthesis occurs mainly in the mitochondria, but there also exists an alternative synthesis route for CDP-diacylglycerol that takes place in the endoplasmic reticulum. This second route may supplement this pathway. All membrane-localized enzymes are coloured dark green in the image. First, dihydroxyacetone phosphate (or glycerone phosphate) from glycolysis is used by the cytosolic enzyme glycerol-3-phosphate dehydrogenase [NAD(+)] to synthesize sn-glycerol 3-phosphate. Second, the mitochondrial outer membrane enzyme glycerol-3-phosphate acyltransferase esterifies an acyl-group to the sn-1 position of sn-glycerol 3-phosphate to form 1-acyl-sn-glycerol 3-phosphate (lysophosphatidic acid or LPA). Third, the enzyme 1-acyl-sn-glycerol-3-phosphate acyltransferase converts LPA into phosphatidic acid (PA or 1,2-diacyl-sn-glycerol 3-phosphate) by esterifying an acyl-group to the sn-2 position of the glycerol backbone. PA is then transferred to the inner mitochondrial membrane to continue cardiolipin synthesis. Fourth, magnesium-dependent phosphatidate cytidylyltransferase catalyzes the conversion of PA into CDP-diacylglycerol. Fifth, CDP-diacylglycerol--glycerol-3-phosphate 3-phosphatidyltransferase synthesizes phosphatidylglycerophosphate (PGP). Sixth, phosphatidylglycerophosphatase and protein-tyrosine phosphatase dephosphorylates PGP to form phosphatidylglycerol (PG). Last, cardiolipin synthase catalyzes the synthesis of cardiolipin by transferring a phosphatidyl group from a second CDP-diacylglycerol to PG. It requires a divalent metal cation cofactor. Newly synthesized cardiolipins undergo remodeling, a process carried out by the enzyme tafazzin. A mutated tafazzin gene disrupts this post-synthetic remodeling and causes Barth syndrome (BTHS), an X-linked human disease (PMID: 16973164). BTHS patients seem to lack acyl specificity and consequently, many potential cardiolipin species can exist (PMID: 16226238).

Proteins
Phosphatidate cytidylyltransferase 2 (CDS2, O95674); Cardiolipin synthase (CRLS1, Q9UJA2); CDP-diacylglycerol--glycerol-3-phosphate 3-phosphatidyltransferase, mitochondrial (PGS1, Q32NB8); Glycerol-3-phosphate acyltransferase 1, mitochondrial (GPAM, Q9HCL2); Glycerol-3-phosphate dehydrogenase [NAD(+)], cytoplasmic (GPD1, P21695); Phosphatidylglycerophosphatase and protein-tyrosine phosphatase 1 (PTPMT1, Q8WUK0); 1-acyl-sn-glycerol-3-phosphate acyltransferase epsilon (AGPAT5, Q9NUQ2)

Metabolites
CDP-DG(i-14:0/i-16:0); CDP-DG(i-17:0/a-25:0); CL(i-14:0/i-16:0/i-17:0/a-25:0); Coenzyme A; Cytidine monophosphate; Cytidine triphosphate; Dihydroxyacetone phosphate; Glycerol 3-phosphate; Hydrogen Ion; Isohexadecanoyl-CoA; Isotetradecanoyl-CoA; LPA(i-14:0/0:0); NAD; NADH; PA(i-14:0/i-16:0); PG(i-14:0/i-16:0); PGP(i-14:0/i-16:0); Phosphate; Pyrophosphate; Water

Reactions
1. NADH + Dihydroxyacetone phosphate + Hydrogen Ion => NAD + Glycerol 3-phosphate; catalysed by Glycerol-3-phosphate dehydrogenase [NAD(+)], cytoplasmic (GPD1)
2. Isotetradecanoyl-CoA + Glycerol 3-phosphate => Coenzyme A + LPA(i-14:0/0:0); catalysed by Glycerol-3-phosphate acyltransferase 1, mitochondrial (GPAM)
3. LPA(i-14:0/0:0) + Isohexadecanoyl-CoA => Coenzyme A + PA(i-14:0/i-16:0); catalysed by 1-acyl-sn-glycerol-3-phosphate acyltransferase epsilon (AGPAT5)
4. Cytidine triphosphate + PA(i-14:0/i-16:0) => CDP-DG(i-14:0/i-16:0) + Pyrophosphate; catalysed by Phosphatidate cytidylyltransferase 2 (CDS2); EC 2.7.7.41
5. CDP-DG(i-14:0/i-16:0) + Glycerol 3-phosphate => Cytidine monophosphate + PGP(i-14:0/i-16:0); catalysed by CDP-diacylglycerol--glycerol-3-phosphate 3-phosphatidyltransferase, mitochondrial (PGS1); EC 2.7.8.5
6. Water + PGP(i-14:0/i-16:0) => PG(i-14:0/i-16:0) + Phosphate; catalysed by Phosphatidylglycerophosphatase and protein-tyrosine phosphatase 1 (PTPMT1)
7. PG(i-14:0/i-16:0) + CDP-DG(i-17:0/a-25:0) => Cytidine monophosphate + CL(i-14:0/i-16:0/i-17:0/a-25:0); catalysed by Cardiolipin synthase (CRLS1)

Linked pathways
Glycolysis via Dihydroxyacetone phosphate

References
PMID 16678169, PMID 21173190, PMID 22409430, PMID 18238778, PMID 16460752, PMID 24549054, PMID 7772607, PMID 14702039, PMID 17974005